Methionine and cysteine metabolism in Levilactobacillus brevis
Subsystem of Lactobacillus brevis subsp gravesensis ATCC 27305 (princebaban11-AxcGod/Cognibiota_Insilico), a genome-scale metabolic model of Levilactobacillus brevis. It holds 8 reactions and 10 genes.
The model file names no subsystems; reactions are grouped by the subsystem or pathway that their identifiers have in BiGG, VMH, KEGG or MetaCyc, so a group may be only a fragment of its pathway.

reaction | equation | compartment | EC | gene rule | PMID
5MTHCYST: Methyltransferase | 5-Methyltetrahydropteroyltri-L-glutamate + S-Adenosyl-L-homocysteine + H+ <=> S-Adenosyl-L-methionine + Tetrahydropteroyltri-L-glutamate | cytosol | - | 525310.3.peg.177 | -
MTHPTGHM: 5 methyltetrahydropteroyltriglutamate homocysteine S methyltransferase | 5-Methyltetrahydropteroyltri-L-glutamate + L-homocysteine => L-methionine + Tetrahydropteroyltri-L-glutamate | cytosol | - | 525310.3.177_18.peg | -
METSOXR1r: L-methionine-S-oxide reductase, reversible | L-Methionine Sulfoxide + Reduced thioredoxin <=> H2O + L-methionine + Oxidized thioredoxin | cytosol | - | 525310.3.peg.2310 | -
CYSS3r: Cysteine synthase (Thiosulfate) | O-Acetylserine + Reduced thioredoxin + Thiosulfate(2-) <=> Acetate + L-cysteine + H+ + Sulfite + Oxidized thioredoxin | cytosol | - | 525310.3.peg.197 | -
SHSL1r: O-succinylhomoserine lyase reversible | L-cysteine + O-Succinyl-L-homoserine <=> L-cystathionine + Succinate | cytosol | - | 525310.3.peg.959 | -
SERATi: Serine acetyltransferase (EC 2.3.1.30) | Acetyl-CoA + L-serine => O-Acetylserine + CoA | cytosol | - | 525310.3.1532_3.peg or 525310.3.1836_4.peg or 525310.3.195_1.peg or 525310.3.2881_4.peg | -
AHCYSNS_r: S-adenosylhomocysteine nucleosidase reversible | S-Adenosyl-L-homocysteine + H2O <=> Adenine + S-Ribosyl-L-homocysteine | cytosol | 3.2.2.9 | 525310.3.peg.2764 | -
SHSL4: O-succinylhomoserine lyase (elimination) | H2O + O-Succinyl-L-homoserine => 2-Oxobutanoate + H+ + Ammonium + Succinate | cytosol | - | 525310.3.peg.959 | -